KBase model GCF_000195835.1: Ubiquinone and other terpenoid-quinone biosynthesis
Organism: Mycobacterium tuberculosis variant bovis AF2122/97
15 reactions and 10 genes.
The model file names no subsystems; reactions are grouped by the subsystem or pathway that their identifiers have in BiGG, VMH, KEGG or MetaCyc, so a group may be only a fragment of its pathway.

- 2-Oxoglutarate + L-Tyrosine <=> L-Glutamate + p-hydroxyphenylpyruvate in the cytosol. L-Tyrosine:2-oxoglutarate aminotransferase (EC 2.6.1.1, 2.6.1.5, 2.6.1.57), encoded by Mb0344c or (Mb1626 and Mb3800).
- Chorismate => Pyruvate + 4-Hydroxybenzoate in the cytosol. chorismate pyruvate-lyase (4-hydroxybenzoate-forming) (EC 4.1.3.40), encoded by Mb2973c.
- 4-Hydroxybenzoate + Farnesylfarnesylgeraniol => PPi + H+ + 3-Octaprenyl-4-hydroxybenzoate in the cytosol. all-trans-octaprenyl-diphosphate:4-hydroxybenzoate 3-octaprenyltransferase (EC 2.5.1.-, 2.5.1.39), no gene assigned.
- H+ + 3-Octaprenyl-4-hydroxybenzoate => CO2 + 2-Octaprenylphenol in the cytosol. 3-octaprenyl-4-hydroxybenzoate carboxy-lyase (EC 4.1.1.-), no gene assigned.
- Chorismate <=> Isochorismate in the cytosol. Chorismate hydroxymutase (EC 5.4.4.2, 5.4.99.6), encoded by Mb3241.
- 2-Oxoglutarate + H+ + Isochorismate => CO2 + 2-Succinyl-5-enolpyruvyl-6-hydroxy-3-cyclohexene-1-carboxylate in the cytosol. 2-succinyl-5-enolpyruvyl-6-hydroxy-3-cyclohexene-1-carboxylate synthase (EC 2.2.1.9), encoded by Mb0570.
- 2-Succinyl-5-enolpyruvyl-6-hydroxy-3-cyclohexene-1-carboxylate => Pyruvate + SHCHC in the cytosol. 2-succinyl-6-hydroxy-2,4-cyclohexadiene-1-carboxylate synthase (EC 4.2.99.20), encoded by Mb0569.
- SHCHC => H2O + Succinylbenzoate in the cytosol. (1R,6R)-6-hydroxy-2-succinylcyclohexa-2,4-diene-1-carboxylate hydrolyase (2-succinylbenzoate-forming) (EC 4.2.1.113), encoded by Mb0568.
- ATP + CoA + Succinylbenzoate => PPi + AMP + H+ + Succinylbenzoyl-CoA in the cytosol. O-Succinylbenzoate:CoA ligase (AMP-forming) (EC 6.2.1.26), encoded by Mb0556c.
- Succinylbenzoyl-CoA => CoA + 1-4-Dihydroxy-2-naphthoate in the cytosol. O-Succinylbenzoyl-CoA 1,4-dihydroxy-2-naphthoate-lyase (EC 4.1.3.36), encoded by Mb0562c.
- H+ + Succinylbenzoyl-CoA => H2O + 1,4-Dihydroxy-2-naphthoyl-CoA in the cytosol. 4-(2-carboxyphenyl)-4-oxobutanoyl-CoA dehydratase (cyclizing) (EC 4.1.3.36), encoded by Mb0562c.
- S-Adenosyl-L-methionine + 2-Octaprenyl-6-hydroxyphenol => S-Adenosyl-homocysteine + H+ + 2-Octaprenyl-6-methoxyphenol in the cytosol. S-adenosyl-L-methionine:3-(all-trans-octaprenyl)benzene-1,2-diol 2-O-methyltransferase (EC 2.1.1.222), no gene assigned.
- S-Adenosyl-L-methionine + 2-Octaprenyl-6-methoxy-1,4-benzoquinone => S-Adenosyl-homocysteine + H+ + 2-Octaprenyl-3-methyl-6-methoxy-1,4-benzoquinone in the cytosol. rxn03397_c0 (EC 2.1.1.201), no gene assigned.
- NADPH + O2 + H+ + 2-Octaprenyl-3-methyl-6-methoxy-1,4-benzoquinone => H2O + NADP + 2-Octaprenyl-3-methyl-5-hydroxy-6-methoxy-1,4-benzoquinone in the cytosol. 2-Octaprenyl-3-methyl-6-methoxy-1,4-benzoquinone ,NADPH2:oxygen oxidoreductase (EC 1.14.13.-), no gene assigned.
- S-Adenosyl-L-methionine + 2-Octaprenyl-3-methyl-5-hydroxy-6-methoxy-1,4-benzoquinone => S-Adenosyl-homocysteine + H+ + Ubiquinone-8 in the cytosol. 3-demethylubiquinone-9 3-o-methyltransferase (EC 2.1.1.64), no gene assigned.